Histidine metabolism in Desulfohalobium retbaense DSM 5692
Subsystem of KBase model GCF_000024325.1, a genome-scale metabolic model of Desulfohalobium retbaense DSM 5692. It holds 10 reactions and 9 genes.
The model file names no subsystems; reactions are grouped by the subsystem or pathway that their identifiers have in BiGG, VMH, KEGG or MetaCyc, so a group may be only a fragment of its pathway.

- 2-Oxoglutarate + L-histidinol-phosphate <-> L-Glutamate + imidazole acetol-phosphate in the cytosol. 5-Amino-2-oxopentanoate:2-oxoglutarate aminotransferase (EC 2.6.1.9), encoded by DRET_RS10995. KEGG R03243.
- ATP + PRPP -> PPi + H+ + Phosphoribosyl-ATP in the cytosol. 1-(5-phospho-D-ribosyl)-ATP:diphosphate phospho-alpha-D-ribosyl-transferase (EC 2.4.2.17), encoded by DRET_RS11240. KEGG R01071.
- H2O + Phosphoribosyl-ATP -> PPi + 2 H+ + Phosphoribosyl-AMP in the cytosol. Phosphoribosyl-ATP pyrophosphohydrolase (EC 3.6.1.31), encoded by DRET_RS11235. KEGG R04035.
- H2O + Phosphoribosyl-AMP <-> phosphoribosylformiminoaicar-phosphate in the cytosol. 1-(5-phospho-D-ribosyl)-AMP 1,6-hydrolase (EC 3.5.4.19), encoded by DRET_RS11235. KEGG R04037.
- H+ + phosphoribosylformiminoaicar-phosphate <-> phosphoribulosylformimino-AICAR-phosphate in the cytosol. N-(5'-Phospho-D-ribosylformimino)-5-amino-1- (5''-phospho-D-ribosyl)-4-imidazolecarboxamide ketol-isomerase (EC 5.3.1.16), encoded by DRET_RS04985. KEGG R04640.
- L-Glutamine + phosphoribulosylformimino-AICAR-phosphate -> L-Glutamate + 2 H+ + D-erythro-imidazol-glycerol-phosphate + AICAR in the cytosol. Imidazole-glycerol-3-phosphate synthase (EC 2.4.2.-, 4.1.3.-, 4.3.2.10), encoded by DRET_RS05435 and DRET_RS05440. KEGG R04558.
- D-erythro-imidazol-glycerol-phosphate -> H2O + imidazole acetol-phosphate in the cytosol. D-erythro-1-(Imidazol-4-yl)glycerol 3-phosphate hydro-lyase (EC 4.2.1.19), encoded by DRET_RS04975. KEGG R03457.
- H2O + L-histidinol-phosphate -> Phosphate + L-Histidinol in the cytosol. L-Histidinol-phosphate phosphohydrolase (EC 3.1.3.15), encoded by DRET_RS04915. KEGG R03013.
- NAD + L-Histidinol <-> NADH + H+ + L-Histidinal in the cytosol. L-Histidinol:NAD+ oxidoreductase (EC 1.1.1.23), encoded by DRET_RS06845. KEGG R03012.
- H2O + NAD + L-Histidinal -> NADH + 2 H+ + L-Histidine in the cytosol. L-Histidinal:NAD+ oxidoreductase (EC 1.1.1.23), encoded by DRET_RS06845. KEGG R01163.

Genes: DRET_RS10995, DRET_RS11240, DRET_RS04915, DRET_RS06845, DRET_RS11235, DRET_RS04985, DRET_RS05435, DRET_RS05440, DRET_RS04975